One subsystem of Bacteroides_stercoris (ChildrenGutMicrobialGEMs), a genome-scale metabolic model of Bacteroides stercoris: 18 reactions.

- HMA + UDP-N-acetylglucosamine => ACP + UDP-3-O-(beta-hydroxymyristoyl)-N-acetylglucosamine in the cyrosol. 3 Hydroxytetradecanoly acyl carrier protein UDP N acetyl (EC 2.3.1.129), no gene assigned.
- H2O + UDP-3-O-(beta-hydroxymyristoyl)-N-acetylglucosamine => Acetate + UDP-3-O-(beta-hydroxymyristoyl)-D-glucosamine in the cyrosol. UDP-3-O-acetylglucosamine deacetylase (EC 3.5.1.-), encoded by unknown gene.
- HMA + UDP-3-O-(beta-hydroxymyristoyl)-D-glucosamine => H+ + ACP + UDP-2,3-bis(3-hydroxytetradecanoyl)glucosamine in the cyrosol. UDP-3-O-(3-hydroxymyristoyl)glucosamine acyltransferase (EC 2.3.1.-), no gene assigned.
- Lipid X + UDP-2,3-bis(3-hydroxytetradecanoyl)glucosamine <=> UDP + Lipid A disaccharide in the cyrosol. UDP-2,3-bis(3-hydroxytetradecanoyl)-beta-D-glucosamine:2,3-bis-(3- (EC 2.4.1.182), no gene assigned.
- ATP + Lipid A disaccharide <=> ADP + Lipid IV(A) in the cyrosol. ATP:2,3,2',3'-tetrakis(3-hydroxytetradecanoyl)-D-glucosaminyl-beta- (EC 2.7.1.130), no gene assigned.
- CMP-KDO + Lipid IV(A) <=> CMP + KDO-lipid IV(A) in the cyrosol. 3-deoxy-D-manno-octulosonic acid transferase (EC 2.-.-.-), no gene assigned.
- CMP-KDO + KDO-lipid IV(A) <=> CMP + kdo2-lipid iva in the cyrosol. 3-deoxy-D-manno-octulosonic acid transferase (EC 2.-.-.-), no gene assigned.
- Dodecanoyl-ACP + kdo2-lipid iva => ACP + Lauroyl-KDO2-lipid IV(A) in the cyrosol. Endotoxin Synthesis (lauroyl transferase) (EC 2.3.1.-), no gene assigned.
- Lauroyl-KDO2-lipid IV(A) + Myristoyl-ACP => ACP + kdo2-lipid a in the cyrosol. Endotoxin Synthesis (myristoyl transferase) (EC 2.3.1.-), encoded by unknown gene.
- H2O + UDP-2,3-bis(3-hydroxytetradecanoyl)glucosamine => UMP + Lipid X in the cyrosol. UDP-2,3-bis(3-hydroxytetradecanoyl)glucosamine diphosphatase (EC 3.6.1.-), no gene assigned.
- H2O + Phosphoenolpyruvate + D-Arabinose5-phosphate => H+ + Phosphate + 3-Deoxy-D-manno-octulosonate8-phosphate in the cyrosol. 2-Dehydro-3-deoxy-D-octonate-8-phosphate (EC 2.5.1.55), no gene assigned.
- H2O + 3-Deoxy-D-manno-octulosonate8-phosphate => H+ + Phosphate + KDO in the cyrosol. 3-Deoxy-D-manno-octulosonate-8-phosphate 8-phosphohydrolase (EC 3.1.3.45), no gene assigned.
- CTP + KDO => PPi + CMP-KDO in the cyrosol. CTP:3-deoxy-D-manno-octulosonate cytidylyltransferase (EC 2.7.7.38), no gene assigned.
- Sedoheptulose7-phosphate => D-Glycero-D-manno-heptose7-phosphate in the cyrosol. sedoheptulose 7-phosphate isomerase (EC 5.-.-.-), encoded by unknown gene.
- ATP + D-Glycero-D-manno-heptose7-phosphate => ADP + D-Glycero-D-manno-heptose1-7-bisphosphate in the cyrosol. D-glycero-D-manno-heptose 7-phosphate kinase (EC 2.7.-.-), encoded by unknown gene.
- H2O + D-Glycero-D-manno-heptose1-7-bisphosphate => H+ + Phosphate + D-Glycero-D-manno-heptose1-phosphate in the cyrosol. D-glycero-D-manno-heptose 1,7-bisphosphate phosphatase (EC 3.1.-.-), encoded by unknown gene.
- ATP + D-Glycero-D-manno-heptose1-phosphate => PPi + ADP-D-glycero-D-manno-heptose in the cyrosol. D-glycero-D-manno-hepose 1-phosphate adenyltransferase (EC 2.7.-.-), encoded by unknown gene.
- ADP-D-glycero-D-manno-heptose => ADP-L-glycero-D-manno-heptose in the cyrosol. ADP-D-glycero-D-manno-heptose 6-epimerase (EC 5.1.3.20), encoded by unknown gene.

Subsystem: Lipopolysaccharide biosynthesis